salidroside biosynthesis in an organism or community that the file does not name
Subsystem of miBC2022_Anaerotardibacter_muris_CLA_AA_M13-draft (thh32/MiMiC2), a genome-scale metabolic model of an organism or community that the file does not name. It holds 20 reactions and 6 genes.

reaction | equation | compartment | EC | gene rule | PMID
Glycerol:NAD+ oxidoreductase | NAD + Glycerol ⇌ H+ + NADH + D-Glyceraldehyde | cytosol | 1.1.1.21, 1.1.1.139 | NODE_1_length_475860_cov_74.251346_313470_314249 or NODE_1_length_475860_cov_74.251346_74431_75231 or NODE_1_length_475860_cov_74.251346_69775_70548 or NODE_9_length_81827_cov_67.621713_72438_73238 | -
Retinol:NAD+ oxidoreductase | NAD + Retinol ⇌ H+ + NADH + Retinal | cytosol | 1.1.1.105 | NODE_1_length_475860_cov_74.251346_80471_81286 | -
Tryptamine:oxygen oxidoreductase(deaminating)(flavin-containing) | O2 + H2O + Tryptamine → NH3 + H2O2 + Indoleacetaldehyde | cytosol | 1.4.3.4, 1.4.3.9 | NODE_5_length_169996_cov_67.907809_17865_16783 | -
Tyramine:oxygen oxidoreductase(deaminating)(flavin-containing) | O2 + H2O + Tyramine → NH3 + H2O2 + 4-Hydroxyphenylacetaldehyde | cytosol | 1.4.3.4, 1.4.3.9 | NODE_5_length_169996_cov_67.907809_17865_16783 | -
Aminoacetone:oxygen oxidoreductase(deaminating)(flavin-containing) | O2 + H2O + Aminoacetone → NH3 + H2O2 + 2-Oxopropanal | cytosol | 1.4.3.4, 1.4.3.9 | NODE_5_length_169996_cov_67.907809_17865_16783 | -
4-[(1R)-2-Amino-1-hydroxyethyl]-1,2-benzenediol:oxygen oxidoreductase(deaminating)(flavin-containing) | O2 + H2O + Arterenol → NH3 + H2O2 + 3,4-Dihydroxymandelaldehyde | cytosol | 1.4.3.4, 1.4.3.9 | NODE_5_length_169996_cov_67.907809_17865_16783 | -
Phenethylamine:oxygen oxidoreductase (deaminating) | O2 + H2O + Phenethylamine → NH3 + H2O2 + alpha-Tolualdehyde | cytosol | 1.4.3.4, 1.4.3.9 | NODE_5_length_169996_cov_67.907809_17865_16783 | -
5-Hydroxytryptamine:oxygen oxidoreductase(deaminating)(flavin-containing) | O2 + H2O + Serotonin → NH3 + H2O2 + 5-Hydroxyindoleacetaldehyde | cytosol | 1.4.3.4, 1.4.3.9 | NODE_5_length_169996_cov_67.907809_17865_16783 | -
4-[(1R)-1-Hydroxy-2-(methylamino)ethyl]-1,2-benzenediol:oxygen oxidoreductase(deaminating)(flavin-containing) | O2 + H2O + L-Adrenaline → H2O2 + Methanamine + 3,4-Dihydroxymandelaldehyde | cytosol | 1.4.3.4, 1.4.3.9 | NODE_5_length_169996_cov_67.907809_17865_16783 | -
N-Acetylputrescine:oxygen oxidoreductase(deaminating)(flavin-containing) | O2 + H2O + N-Acetylputrescine → NH3 + H2O2 + N4-Acetylaminobutanal | cytosol | 1.4.3.4, 1.4.3.9 | NODE_5_length_169996_cov_67.907809_17865_16783 | -
4-(2-Aminoethyl)-1,2-benzenediol:oxygen oxidoreductase(deaminating)(flavin-containing) | O2 + H2O + Dopamine → NH3 + H2O2 + Protocatechuatealdehyde | cytosol | 1.4.3.4, 1.4.3.9 | NODE_5_length_169996_cov_67.907809_17865_16783 | -
N-Methylhistamine:oxygen oxidoreductase (deaminating) (copper-containing) | O2 + H2O + 3-Methylhistamine → NH3 + H2O2 + Methylimidazoleacetaldehyde | cytosol | 1.4.3.4, 1.4.3.9 | NODE_5_length_169996_cov_67.907809_17865_16783 | -
3-Methoxytyramine:oxygen oxidoreductase (deaminating) (copper-containing) | O2 + H2O + 3-Methoxytyramine → NH3 + H2O2 + 3-Methoxy-4-hydroxyphenylacetaldehyde | cytosol | 1.4.3.4, 1.4.3.9 | NODE_5_length_169996_cov_67.907809_17865_16783 | -
L-Normetanephrine:oxygen oxidoreductase (deaminating) (copper-containing) | O2 + H2O + L-Normetanephrine → NH3 + H2O2 + 3-Methoxy-4-hydroxyphenylglycolaldehyde | cytosol | 1.4.3.4, 1.4.3.9 | NODE_5_length_169996_cov_67.907809_17865_16783 | -
L-Metanephrine:oxygen oxidoreductase (deaminating) (flavin-containing) | O2 + H2O + L-Metanephrine → H2O2 + Methanamine + 3-Methoxy-4-hydroxyphenylglycolaldehyde | cytosol | 1.4.3.4, 1.4.3.9 | NODE_5_length_169996_cov_67.907809_17865_16783 | -
3-Hydroxykynurenamine:oxygen oxidoreductase(deaminating)(flavin-containing) | O2 + 3-Hydroxykynurenamine → NH3 + H2O2 + Quinoline-4,8-diol | cytosol | 1.4.3.4, 1.4.3.9 | NODE_5_length_169996_cov_67.907809_17865_16783 | -
5-Hydroxykynurenamine:oxygen oxidoreductase(deaminating)(flavin-containing) | O2 + 5-Hydroxykynurenamine → NH3 + H2O2 + Quinoline-4,6-diol | cytosol | 1.4.3.4, 1.4.3.9 | NODE_5_length_169996_cov_67.907809_17865_16783 | -
didemethylcitalopram:oxygen oxidoreductase(deaminating)(flavin-containing) | O2 + H2O + Didemethylcitalopram → NH3 + H2O2 + Citalopram aldehyde | cytosol | 1.4.3.4, 1.4.3.9 | NODE_5_length_169996_cov_67.907809_17865_16783 | -
Citalopram:oxygen oxidoreductase(deaminating)(flavin-containing) | O2 + H2O + Citalopram → H2O2 + Citalopram aldehyde + (CH3)2NH | cytosol | 1.4.3.4, 1.4.3.9 | NODE_5_length_169996_cov_67.907809_17865_16783 | -
Demethylcitalopram:oxygen oxidoreductase(deaminating)(flavin-containing) | O2 + H2O + Demethylcitalopram → H2O2 + Methanamine + Citalopram aldehyde | cytosol | 1.4.3.4, 1.4.3.9 | NODE_5_length_169996_cov_67.907809_17865_16783 | -

Genes: NODE_1_length_475860_cov_74.251346_313470_314249, NODE_1_length_475860_cov_74.251346_74431_75231, NODE_1_length_475860_cov_74.251346_69775_70548, NODE_9_length_81827_cov_67.621713_72438_73238, NODE_1_length_475860_cov_74.251346_80471_81286, NODE_5_length_169996_cov_67.907809_17865_16783